Exopolysaccharide biosynthesis - Pseudomonas sp. RU47
KEGG pathway psru00543
Organism: Pseudomonas sp. RU47 (Prokaryotes > Bacteria > other Gammaproteobacteria > Pseudomonas)
Genes are placed on KEGG's reference pathway by orthology. The organism may not use every step.
Only part of this genome's gene assignments is listed here.
Class: Metabolism > Glycan biosynthesis and metabolism

Extracellular polysaccharides or exopolysaccharides (EPS) are diverse macromolecules synthesized by microorganisms and secreted into the surrounding environment. Major parts of biofilms for bacterial communities are formed by exopolysaccharides, such as colonic acid, alginate, Psl polysaccharide, poly-N-acetyl-glucosamine and vibrio polysaccharide. Other examples of EPSs include amylovoran and stewartan in plant-pathogenic bacteria, as well as industrially used xanthan.

Genes:
pgaC (CCX46_00845): poly-beta-1,6-N-acetyl-D-glucosamine synthase [K11936; EC 2.4.1.-]
pgaD (CCX46_00850): biofilm PGA synthesis protein PgaD [K11937]
